TCA cycle in an organism or community that the file does not name
Subsystem of SRR9206371.asm1 (Gibbons-Lab/2021_microbiome_course_data), a genome-scale metabolic model of an organism or community that the file does not name. It holds 3 reactions and 5 genes.
The model file names no subsystems; reactions are grouped by the subsystem or pathway that their identifiers have in BiGG, VMH, KEGG or MetaCyc, so a group may be only a fragment of its pathway.

1. 2-oxoglutarate synthase (rev) (OOR3r), EC 1.2.7.3
   2-Oxoglutarate + CoA + Oxidized ferredoxin => H+ + CO2 + Reduced ferredoxin + Succinyl-CoA  (cytosol)
   Genes: k141_29_261 and k141_29_262
   MetaNetX MNXR102196

2. Pyruvate carboxylase (PC), EC 6.4.1.1
   ATP + Bicarbonate + Pyruvate => ADP + H+ + Oxaloacetate + Phosphate  (cytosol)
   Genes: k141_29_39
   Rhea 20844, 20845; KEGG R00344; MetaNetX MNXR102391

3. Pyruvate dehydrogenase (dihydrolipoamide dehydrogenase) reversible (PDHcr), EC 1.8.1.4
   Dihydrolipoamide + NAD+ => H+ + Lipoamide + NADH  (cytosol)
   Genes: k141_11_1 or k141_48_171
   Rhea 33059, 33060; KEGG R01698; MetaNetX MNXR100066